Retinol metabolism in Lactiplantibacillus pentosus KCA1
Subsystem of Lactobacillus pentosus KCA1 (Tjmoutinho/Lactobacillus), a genome-scale metabolic model of Lactiplantibacillus pentosus KCA1. It holds 4 reactions and 7 genes.
The model file names no subsystems; reactions are grouped by the subsystem or pathway that their identifiers have in BiGG, VMH, KEGG or MetaCyc, so a group may be only a fragment of its pathway.

1. Palmitoyl-CoA:retinol O-acyltransferase, EC 2.3.1.76
   Palmitoyl-CoA + Retinol <=> CoA + Retinol palmitate  (cytosol)
   Genes: 1136177_._4_._peg_._243

2. Acyl-CoA:retinol O-acyltransferase, EC 2.3.1.76
   Retinol + Acyl-CoA <=> CoA + H+ + Retinyl ester  (cytosol)
   Genes: 1136177_._4_._peg_._243

3. Retinol:NAD+ oxidoreductase, EC 1.1.1.1, 1.1.1.105
   NAD + Retinol <=> NADH + H+ + Retinal  (cytosol)
   Genes: 1136177_._4_._peg_._1034 or 1136177_._4_._peg_._1196 or 1136177_._4_._peg_._1971 or 1136177_._4_._peg_._2467 or 1136177_._4_._peg_._2556 or 1136177_._4_._peg_._3064

4. Palmitoyl-CoA:retinol O-acyltransferase, EC 2.3.1.76
   Palmitoyl-CoA + 11-cis-Retinol <=> CoA + 11-cis-Retinyl palmitate  (cytosol)
   Genes: 1136177_._4_._peg_._243

Genes: 1136177_._4_._peg_._243, 1136177_._4_._peg_._1034, 1136177_._4_._peg_._1196, 1136177_._4_._peg_._1971, 1136177_._4_._peg_._2467, 1136177_._4_._peg_._2556, 1136177_._4_._peg_._3064